De Novo Triacylglycerol Biosynthesis TG(i-22:0/20:0/15:0) (SMP0148907)

Organism: Mus musculus
Category: Metabolite Pathway / Metabolic

Reactions among these elements
1. Dihydroxyacetone phosphate + NADH => Glycerol 3-phosphate + NAD; catalyst: Glycerol-3-phosphate dehydrogenase [NAD(+)], cytoplasmic (Gpd1)
2. Isodocosanoyl-CoA + Glycerol 3-phosphate => Coenzyme A + LysoPA(i-22:0/0:0); catalyst: Glycerol-3-phosphate acyltransferase (Gpam)
3. LysoPA(i-22:0/0:0) + Eicosanoyl-CoA => Coenzyme A + PA(i-22:0/20:0); catalyst: 1-Acyl-sn-glycerol-3-phosphate acyltransferase
4. PA(i-22:0/20:0) + Water => DG(i-22:0/20:0/0:0) + Phosphate; catalyst: Phosphatidate phosphatase
5. DG(i-22:0/20:0/0:0) + Pentadecanoyl-CoA => TG(i-22:0/20:0/15:0) + Coenzyme A; catalyst: Diacylglycerol O-acyltransferase

Proteins
Glycerol-3-phosphate dehydrogenase [NAD(+)], cytoplasmic (Gpd1, P13707)

Metabolites
Coenzyme A; DG(i-22:0/20:0/0:0); Dihydroxyacetone phosphate; Eicosanoyl-CoA; Glycerol 3-phosphate; Hydrogen Ion; Isodocosanoyl-CoA; LysoPA(i-22:0/0:0); NAD; NADH; PA(i-22:0/20:0); Pentadecanoyl-CoA; Phosphate; TG(i-22:0/20:0/15:0); Water

Description
A triglyceride (TG, triacylglycerol, TAG, or triacylglyceride) is an ester derived from glycerol and three fatty acids. Triglycerides are the main constituents of body fat in humans and other animals, as well as vegetable fat. They are also present in the blood to enable the bidirectional transference of adipose fat and blood glucose from the liver, and are a major component of human skin oils. (Wikipedia) De novo biosynthesis of triglycerides is also known as the phosphatidic acid pathway, and it is mainly associated with the liver and adipose tissue. All membrane-localized enzymes are coloured dark green in the image. First, dihydroxyacetone phosphate (or glycerone phosphate) from glycolysis is used by the cytosolic enzyme glycerol-3-phosphate dehydrogenase [NAD(+)] to synthesize sn-glycerol 3-phosphate. Second, the mitochondrial outer membrane enzyme glycerol-3-phosphate acyltransferase esterifies an acyl-group to the sn-1 position of sn-glycerol 3-phosphate to form 1-acyl-sn-glycerol 3-phosphate (lysophosphatidic acid or LPA). The next three steps are localized to the endoplasmic reticulum membrane. The enzyme 1-acyl-sn-glycerol-3-phosphate acyltransferase converts LPA into phosphatidic acid (1,2-diacyl-sn-glycerol 3-phosphate) by esterifying an acyl-group to the sn-2 position of the glycerol backbone. Next, magnesium-dependent phosphatidate phosphatase catalyzes the conversion of phosphatidic acid into diacylglycerol. Last, the enzyme diacylglycerol O-acyltransferase synthesizes triacylglycerol from diacylglycerol and a fatty acyl-CoA.

References
PMID 3027100, PMID 3755721, PMID 3015943, PMID 1721057, PMID 16682971, PMID 16141072, PMID 9299423, PMID 14656967, PMID 15367102, PMID 11792863, PMID 11138012, PMID 9789033